Ascorbate and aldarate metabolism in Sphingopyxis alaskensis (strain DSM 13593 / LMG 18877 / RB2256)
Subsystem of Path2Models BMID000000141512, a genome-scale metabolic model of Sphingopyxis alaskensis (strain DSM 13593 / LMG 18877 / RB2256). It holds 4 reactions and 9 genes.
The model assigns no subsystems; reactions are grouped by the KEGG pathway of their KEGG reaction, so a group may be only a fragment of its pathway. Arrows are two-way because the pipeline did not curate directions.

1. 2,5-dioxopentanoate:NADP+ 5-oxidoreductase, EC 1.2.1.-, 1.2.1.26, 1.2.1.3
   H2O + NADP(+) + 2,5-dioxopentanoate <-> 2 H(+) + 2-oxoglutarate + NADPH  (intracellular)
   Genes: Sala_0154 or Sala_0871 or Sala_1810 or Sala_2454
   KEGG R00264

2. L-Gulono-1,4-lactone lactonohydrolase, EC 3.1.1.17, 3.1.1.25
   H2O + L-gulono-1,4-lactone <-> H(+) + L-gulonate  (intracellular)
   Genes: Sala_2118 or MetaCyc_GHHY_870_MONOMER
   KEGG R02933

3. UDP-glucose:NAD+ 6-oxidoreductase, EC 1.1.1.22
   H2O + UDP-D-glucose(2-) + 2 NAD(+) <-> 3 H(+) + 2 NADH(2-) + UDP-alpha-D-glucuronate(3-)  (intracellular)
   Genes: Sala_1563 or MetaCyc_GHHY_1610_MONOMER or MetaCyc_GHHY_1582_MONOMER
   KEGG R00286

4. D-Glucuronolactone:NAD+ oxidoreductase, EC 1.2.1.3
   3 H(+) + NADH(2-) + D-glucarate <-> D-glucurono-6,3-lactone + 2 H2O + NAD(+)  (intracellular)
   Genes: Sala_0154 or Sala_0871 or Sala_1810 or Sala_2454
   KEGG R02957